Polyprenyl Diphosphate Biosynthesis in Methanosarcina barkeri str. Fusaro
Subsystem of Methanosarcina_barkeri_str._fusaro_SEED_model (yw595/SEED), a genome-scale metabolic model of Methanosarcina barkeri str. Fusaro. It holds 7 reactions and 5 genes.
The model file names no subsystems; reactions are grouped by the subsystem or pathway that their identifiers have in BiGG, VMH, KEGG or MetaCyc, so a group may be only a fragment of its pathway.

- Isopentenyldiphosphate + Geranyldiphosphate → PPi + Farnesyldiphosphate in the cytosol. Geranyl-diphosphate:isopentenyl-diphosphate geranyltrans-transferase (EC 2.5.1.10), encoded by (peg.1400) or (peg.573).
- Isopentenyldiphosphate + Farnesyldiphosphate → PPi + Geranylgeranyl diphosphate in the cytosol. trans,trans-Farnesyl-diphosphate:isopentenyl-diphosphate (EC 2.5.1.29), encoded by (peg.1400) or (peg.573).
- Isopentenyldiphosphate + Geranylgeranyl diphosphate → PPi + pendp in the cytosol. GGTT (EC 2.5.1.81), encoded by (peg.1400) or (peg.573).
- Isopentenyldiphosphate + pendp → PPi + all-trans-Hexaprenyl diphosphate in the cytosol. PPTT (EC 2.5.1.33), encoded by (peg.1400) or (peg.573).
- Isopentenyldiphosphate + all-trans-Hexaprenyl diphosphate → PPi + all-trans-Heptaprenyl diphosphate in the cytosol. trans-hexaprenyltranstransferase (EC 2.5.1.30), encoded by (peg.1400) or (peg.573).
- Isopentenyldiphosphate + all-trans-Heptaprenyl diphosphate → PPi + Farnesylfarnesylgeraniol in the cytosol. rxn12008 (EC 2.5.1.-), encoded by (peg.1400) or (peg.573).
- 7 Isopentenyldiphosphate + trans,trans,cis-Geranylgeranyl diphosphate → 7 PPi + Bactoprenyl diphosphate in the cytosol. di-trans,poly-cis-Decaprenyl-diphosphate:isopentenyl-diphosphate (EC 2.5.1.31), encoded by (peg.1085) or (peg.2464) or (peg.379).

Genes: peg.1400, peg.573, peg.1085, peg.2464, peg.379